One subsystem of 1798.4 (emmamglass/ProbioticsAndWomensHealth), a genome-scale metabolic model of Mycobacterium triviale: 7 reactions and 8 genes.
The model file names no subsystems; reactions are grouped by the subsystem or pathway that their identifiers have in BiGG, VMH, KEGG or MetaCyc, so a group may be only a fragment of its pathway.
Gene identifiers with a prefix, such as mkr:MKOR_40630, appear to be sequence matches in KEGG and can belong to other species.

reaction | equation | compartment | EC | gene rule | PMID
2-Hydroxybutane-1,2,3-tricarboxylate hydro-lyase | 2-Methylcitrate ⇌ H2O + cis-2-Methylaconitate | cytosol | 4.2.1.79 | mkr:MKOR_40630 | -
ATP:propanoate adenyltransferase | Propionate + ATP → Propionyladenylate + PPi | cytosol | 6.2.1.1, 6.2.1.17 | mkr:MKOR_34640 or mam:Mesau_03092 or thb:N186_05780 | -
Propionyladenylate:Coa Propionyltransferase | CoA + Propionyladenylate ⇌ AMP + H+ + Propionyl-CoA | cytosol | 6.2.1.1, 6.2.1.17 | mkr:MKOR_34640 or mam:Mesau_03092 or thb:N186_05780 | -
PTAALT-RXN | Phosphate + Propionyl-CoA ⇌ Propionyl phosphate + CoA | cytosol | 2.3.1.-, 2.3.1.222, 2.3.1.8 | mkr:MKOR_26770 | -
ATP:propanoate phosphotransferase | ATP + Propionate ⇌ ADP + Propionyl phosphate | cytosol | 2.7.2.1, 2.7.2.15 | mkr:MKOR_26760 | -
(2S,3R)-3-Hydroxybutane-1,2,3-tricarboxylate pyruvate-lyase | Methylisocitrate ⇌ Pyruvate + Succinate | cytosol | 4.1.3.30 | mjd:JDM601_1081 | -
Malonyl-Coa:Pyruvate Carboxytransferase | Pyruvate + Malonyl-CoA ⇌ Acetyl-CoA + Oxaloacetate | cytosol | 2.1.3.1 | mft:XA26_59530 | -

Subsystem: Propanoate metabolism